One subsystem of Path2Models BMID000000142514, a genome-scale metabolic model of Corynebacterium pseudotuberculosis 267: 2 reactions and 3 genes.
The model assigns no subsystems; reactions are grouped by the KEGG pathway of their KEGG reaction, so a group may be only a fragment of its pathway. Arrows are two-way because the pipeline did not curate directions.

1. L-Phenylalanine:2-oxoglutarate aminotransferase, EC 2.6.1.1, 2.6.1.24, 2.6.1.42, 2.6.1.5, 2.6.1.57, 2.6.1.58, 2.6.1.60, 2.6.1.7, 2.6.1.9
   2-oxoglutarate + L-phenylalanine <=> keto-phenylpyruvate + L-glutamate  (intracellular)
   Genes: Cp267_0130 or Cp267_1416 or Cp267_1555

2. L-phenylalanine:pyruvate aminotransferase, EC 2.6.1.58
   pyruvate + L-phenylalanine <=> keto-phenylpyruvate + L-alanine zwitterion  (intracellular)
   Genes: Cp267_0130 or Cp267_1416 or Cp267_1555

Genes: Cp267_0130, Cp267_1416, Cp267_1555

Subsystem: Tropane, piperidine and pyridine alkaloid biosynthesis